Biosynthesis of nucleotide sugars - Alicyclobacillus fastidiosus
KEGG pathway afas01250
Organism: Alicyclobacillus fastidiosus (Prokaryotes > Bacteria > Bacilli > Alicyclobacillus)
Genes are placed on KEGG's reference pathway by orthology. The organism may not use every step.
Class: Pathway map

## UDP-MurNAc biosynthesis, Fru-6P => UDP-MurNAc (module M00995, complete in this genome)
(1) D-Fructose 6-phosphate => D-Glucosamine 6-phosphate. L-Glutamine + D-Fructose 6-phosphate <=> L-Glutamate + D-Glucosamine 6-phosphate (R00768, EC 2.6.1.16). Catalysed by glutamine---fructose-6-phosphate transaminase (isomerizing): glmS (NZD89_02015).
(2) D-Glucosamine 6-phosphate => alpha-D-Glucosamine 1-phosphate. alpha-D-Glucosamine 1-phosphate <=> D-Glucosamine 6-phosphate (R02060, EC 5.4.2.10). Catalysed by phosphoglucosamine mutase: glmM (NZD89_02010).
(3) alpha-D-Glucosamine 1-phosphate => N-Acetyl-alpha-D-glucosamine 1-phosphate. Acetyl-CoA + alpha-D-Glucosamine 1-phosphate <=> CoA + N-Acetyl-alpha-D-glucosamine 1-phosphate (R05332, EC 2.3.1.157). Catalysed by bifunctional UDP-N-acetylglucosamine pyrophosphorylase / glucosamine-1-phosphate N-acetyltransferase: glmU (NZD89_01430).
(4) N-Acetyl-alpha-D-glucosamine 1-phosphate => UDP-N-acetyl-alpha-D-glucosamine. UTP + N-Acetyl-alpha-D-glucosamine 1-phosphate <=> Diphosphate + UDP-N-acetyl-alpha-D-glucosamine (R00416, EC 2.7.7.23). Catalysed by bifunctional UDP-N-acetylglucosamine pyrophosphorylase / glucosamine-1-phosphate N-acetyltransferase: glmU.
(5) UDP-N-acetyl-alpha-D-glucosamine => UDP-N-acetyl-3-(1-carboxyvinyl)-D-glucosamine. Phosphoenolpyruvate + UDP-N-acetyl-alpha-D-glucosamine <=> UDP-N-acetyl-3-(1-carboxyvinyl)-D-glucosamine + Orthophosphate (R00660, EC 2.5.1.7). Catalysed by UDP-N-acetylglucosamine 1-carboxyvinyltransferase: murA (NZD89_19150), murA (NZD89_27125).
(6) UDP-N-acetyl-3-(1-carboxyvinyl)-D-glucosamine => UDP-N-acetylmuramate. UDP-N-acetylmuramate + NAD+ <=> UDP-N-acetyl-3-(1-carboxyvinyl)-D-glucosamine + NADH + H+ (R03191, EC 1.3.1.98). Catalysed by UDP-N-acetylmuramate dehydrogenase: murB (NZD89_19155). Alternatively: UDP-N-acetylmuramate + NADP+ <=> UDP-N-acetyl-3-(1-carboxyvinyl)-D-glucosamine + NADPH + H+ (R03192, EC 1.3.1.98). Catalysed by UDP-N-acetylmuramate dehydrogenase: murB.

## dTDP-L-Rha biosynthesis, Glc-1P => dTDP-L-Rha (module M00793, complete in this genome)
(1) D-Glucose 1-phosphate => dTDP-glucose. dTTP + D-Glucose 1-phosphate <=> Diphosphate + dTDP-glucose (R02328, EC 2.7.7.24). Catalysed by glucose-1-phosphate thymidylyltransferase: NZD89_10780.
(2) dTDP-glucose => dTDP-4-oxo-6-deoxy-D-glucose. dTDP-glucose <=> dTDP-4-oxo-6-deoxy-D-glucose + H2O (R06513, EC 4.2.1.46). Catalysed by dTDP-glucose 4,6-dehydratase: rfbB (NZD89_10785).
(3) dTDP-4-oxo-6-deoxy-D-glucose <=> dTDP-4-dehydro-beta-L-rhamnose (R06514, EC 5.1.3.13). Catalysed by dTDP-4-dehydrorhamnose 3,5-epimerase: rfbC (NZD89_10795).
(4) dTDP-4-dehydro-beta-L-rhamnose => dTDP-L-rhamnose. dTDP-L-rhamnose + NADP+ <=> dTDP-4-dehydro-beta-L-rhamnose + NADPH + H+ (R02777, EC 1.1.1.133). Catalysed by dTDP-4-dehydrorhamnose reductase: rfbD (NZD89_10790).

## UDP-Glc biosynthesis, Glc => UDP-Glc (module M00549, complete in this genome)
(1) alpha-D-Glucose => alpha-D-Glucose 6-phosphate. ATP + alpha-D-Glucose <=> ADP + alpha-D-Glucose 6-phosphate (R01786, EC 2.7.1.2). Catalysed by glucokinase: NZD89_01165, NZD89_06470, NZD89_11010.
(2) alpha-D-Glucose 6-phosphate => D-Glucose 1-phosphate. D-Glucose 1-phosphate <=> alpha-D-Glucose 6-phosphate (R00959, EC 5.4.2.2). Catalysed by phosphoglucomutase: NZD89_04070, NZD89_20135.
(3) D-Glucose 1-phosphate => UDP-glucose. UTP + D-Glucose 1-phosphate <=> Diphosphate + UDP-glucose (R00289, EC 2.7.7.9). Catalysed by UTP--glucose-1-phosphate uridylyltransferase: galU (NZD89_06885), galU (NZD89_10000), galU (NZD89_15920).

## UDP-Gal biosynthesis, Gal => UDP-Gal (module M00554, complete in this genome)
(1) alpha-D-Galactose => alpha-D-Galactose 1-phosphate. ATP + alpha-D-Galactose <=> ADP + alpha-D-Galactose 1-phosphate (R01092, EC 2.7.1.6). Catalysed by galactokinase: NZD89_22070.
(2) alpha-D-Galactose 1-phosphate => UDP-alpha-D-galactose. UDP-glucose + alpha-D-Galactose 1-phosphate <=> D-Glucose 1-phosphate + UDP-alpha-D-galactose (R00955, EC 2.7.7.12). Catalysed by UDPglucose--hexose-1-phosphate uridylyltransferase: galT (NZD89_22075).

## Further reactions
- D-glycero-beta-D-manno-Heptose 1,7-bisphosphate => D-glycero-beta-D-manno-Heptose 1-phosphate. D-glycero-beta-D-manno-Heptose 1,7-bisphosphate + H2O <=> D-glycero-beta-D-manno-Heptose 1-phosphate + Orthophosphate (R05647, EC 3.1.3.82). Catalysed by D-glycero-D-manno-heptose 1,7-bisphosphate phosphatase: NZD89_12930.
- UDP-N-acetyl-alpha-D-glucosamine => UDP-N-acetyl-2-amino-2-deoxy-D-glucuronate. UDP-N-acetyl-alpha-D-glucosamine + 2 NAD+ + H2O <=> UDP-N-acetyl-2-amino-2-deoxy-D-glucuronate + 2 NADH + 2 H+ (R00421, EC 1.1.1.136). Catalysed by UDP-N-acetyl-D-glucosamine dehydrogenase: NZD89_08895, NZD89_26780.
- UDP-N-acetyl-2-amino-2-deoxy-D-glucuronate => UDP-2-acetamido-2-deoxy-alpha-D-ribo-hex-3-uluronate. UDP-N-acetyl-2-amino-2-deoxy-D-glucuronate + NAD+ <=> UDP-2-acetamido-2-deoxy-alpha-D-ribo-hex-3-uluronate + NADH + H+ (R10140, EC 1.1.1.335). Catalysed by UDP-N-acetyl-2-amino-2-deoxyglucuronate dehydrogenase: NZD89_19985.
- D-Fructose 6-phosphate <=> D-Mannose 6-phosphate. D-Mannose 6-phosphate <=> D-Fructose 6-phosphate (R00772, EC 5.3.1.8). Catalysed by mannose-6-phosphate isomerase: NZD89_09570.
- GDP-mannose => GDP-4-dehydro-6-deoxy-D-mannose. GDP-mannose <=> GDP-4-dehydro-6-deoxy-D-mannose + H2O (R00888, EC 4.2.1.47). Catalysed by GDPmannose 4,6-dehydratase: gmd (NZD89_15955), NZD89_16095.
- D-glycero-alpha-D-manno-Heptose 1,7-bisphosphate => D-glycero-alpha-D-manno-Heptose 1-phosphate. D-glycero-alpha-D-manno-Heptose 1,7-bisphosphate + H2O <=> D-glycero-alpha-D-manno-Heptose 1-phosphate + Orthophosphate (R09771, EC 3.1.3.83). Catalysed by D-glycero-D-manno-heptose 1,7-bisphosphate phosphatase: NZD89_12930.
- UDP-glucose => UDP-glucuronate. UDP-glucose + H2O + 2 NAD+ <=> UDP-glucuronate + 2 NADH + 2 H+ (R00286, EC 1.1.1.22). Catalysed by UDPglucose 6-dehydrogenase: NZD89_16030.
- N,N'-Diacetyllegionaminate => CMP-N,N'-diacetyllegionaminate. CTP + N,N'-Diacetyllegionaminate <=> CMP-N,N'-diacetyllegionaminate + Diphosphate (R10182, EC 2.7.7.82). Catalysed by CMP-N,N'-diacetyllegionaminic acid synthase: NZD89_15280.
- UDP-N-acetyl-alpha-D-glucosamine <=> UDP-N-acetyl-D-mannosamine (R00420, EC 5.1.3.14). Catalysed by UDP-N-acetylglucosamine 2-epimerase (non-hydrolysing): wecB (NZD89_27195).
- UDP-glucose <=> UDP-alpha-D-galactose (R00291, EC 5.1.3.2). Catalysed by UDP-glucose 4-epimerase: galE (NZD89_22065), NZD89_25375.
- alpha-D-Glucose 6-phosphate <=> D-Fructose 6-phosphate (R13199, EC 5.3.1.9). Catalysed by glucose-6-phosphate isomerase: NZD89_18345.
- UDP-glucose => UDP-6-sulfoquinovose. UDP-glucose + Sulfite <=> UDP-6-sulfoquinovose + H2O (R05775, EC 3.13.1.1). Catalysed by UDP-sulfoquinovose synthase: NZD89_19865.
- D-Fructose => D-Fructose 6-phosphate. ATP + D-Fructose <=> ADP + D-Fructose 6-phosphate (R00760, EC 2.7.1.4). Catalysed by fructokinase: NZD89_24075.

## Modules complete in this genome
- UDP-Glc biosynthesis, Glc => UDP-Glc (M00549)
- UDP-Gal biosynthesis, Gal => UDP-Gal (M00554)
- dTDP-L-Rha biosynthesis, Glc-1P => dTDP-L-Rha (M00793)
- UDP-GlcNAc biosynthesis, prokaryotes, Fru-6P => UDP-GlcNAc (M00909)
- UDP-MurNAc biosynthesis, Fru-6P => UDP-MurNAc (M00995)
